Oxidative Phosphorylation in Heyndrickxia coagulans DSM 1 = ATCC 7050
Subsystem of KBase model GCF_000832905.1, a genome-scale metabolic model of Heyndrickxia coagulans DSM 1 = ATCC 7050. It holds 8 reactions and 11 genes.
The model file names no subsystems; reactions are grouped by the subsystem or pathway that their identifiers have in BiGG, VMH, KEGG or MetaCyc, so a group may be only a fragment of its pathway.

reaction | equation | compartment | EC | gene rule | PMID
hydrogenase (ubiquinone-8: 2 protons) | 2 H+ [cytosol] + H2 [cytosol] + Ubiquinone-8 [cytosol] => 2 H+ [extracellular space] + Ubiquinol-8 [cytosol] | several | 1.18.99.1 | BF29_RS12025 | -
succinate dehyrdogenase | FADH2 + Ubiquinone-8 => FAD + H+ + Ubiquinol-8 | cytosol | - | (sdhB [BF29_RS04920] and sdhA [BF29_RS04925]) or BF29_RS04930 | -
quinone reductase | NADH + H+ + 2-Demethylmenaquinone 8 => NAD + 2-Demethylmenaquinol 8 | cytosol | 1.6.5.2, 1.6.5.3 | BF29_RS02585 and BF29_RS06350 and BF29_RS04335 | -
lactate oxidation | L-Lactate + Ubiquinone-8 => Pyruvate + Ubiquinol-8 | cytosol | 1.1.2.3 | BF29_RS02270 and BF29_RS14740 | -
NADH dehydrogenase (menaquinone-8 & 0 protons) | NADH + H+ + Menaquinone 8 => NAD + Menaquinol 8 | cytosol | 1.6.5.3 | BF29_RS02585 and BF29_RS06350 and BF29_RS04335 | -
cytochrome oxidase bd (menaquinol-8: 2 protons) | 0.5 O2 [cytosol] + 2 H+ [cytosol] + Menaquinol 8 [cytosol] => H2O [cytosol] + 2 H+ [extracellular space] + Menaquinone 8 [cytosol] | several | - | BF29_RS12025 or cydB [BF29_RS12030] or BF29_RS04930 | -
glycerol-3-phosphate dehydrogenase (menaquinone-8) | Glycerol-3-phosphate + Menaquinone 8 => Glycerone-phosphate + Menaquinol 8 | cytosol | 1.1.99.5 | BF29_RS13635 | -
L-Lactate dehydrogenase (menaquinone) | L-Lactate + Menaquinone 8 => Pyruvate + Menaquinol 8 | cytosol | 1.1.2.3 | BF29_RS02270 and BF29_RS14740 | -

Genes: BF29_RS12025, sdhB, sdhA, BF29_RS04930, BF29_RS02585, BF29_RS06350, BF29_RS04335, BF29_RS02270, BF29_RS14740, BF29_RS13635, cydB